# beta-Lactam resistance - Synechococcus sp. WH 8109
KEGG pathway syh01501
Organism: Synechococcus sp. WH 8109 (Prokaryotes > Bacteria > Cyanobacteriota > Synechococcus)
Derived from the reference map by orthology, which does not show that the pathway is active here.
Class: Human Diseases > Drug resistance: antimicrobial

The beta-lactam antibiotics are the most widely used group of antibiotics, which exert their effect by interfering with the structural crosslinking of peptidoglycans in bacterial cell walls. Over the past decades, a rapid increase in the number of beta-lactam-resistant clinical isolates is observed. Bacterial resistance to beta-lactam antibiotics can be achieved by any of the following strategies: producing inactivating enzymes called beta-lactamases, altering the beta-lactam targets of penicillin-binding proteins (PBPs), reducing transport of beta-lactams into the periplasmic space via changes in porins, and using the mechanisms for exclusion of beta-lactams by way of efflux pumps. Resistance may result from intrinsic properties of organisms, through gene mutations, and through plasmid- and transposon-specified genes.

Interactions and regulation (reference wiring, genes placed by orthology)
Syncc8109_2045 [penP] inhibits beta-Lactam antibiotics.
beta-Lactam antibiotics inhibits Syncc8109_1905 [mrcA], Syncc8109_0055 [mrdA], ftsI and the complex of Syncc8109_2383 [acrB] + Syncc8109_2384 [acrA].

Genes
Syncc8109_2045: putative beta-lactamase family protein [K17836; EC 3.5.2.6]
Syncc8109_2384: Secretion protein HlyD [K03585]
Syncc8109_2383: Hydrophobe/amphiphile efflux-1 HAE1 [K18138]
Syncc8109_1905: Penicillin-binding protein 1A [K05366; EC 2.4.99.28, 3.4.16.4]
Syncc8109_0055: Peptidoglycan glycosyltransferase [K05515; EC 3.4.16.4]
ftsI (Syncc8109_0774): Peptidoglycan glycosyltransferase [K03587; EC 3.4.16.4]
